# Valine, leucine and isoleucine biosynthesis - Cutibacterium acnes C1
KEGG pathway pacc00290
Organism: Cutibacterium acnes C1 (Prokaryotes > Bacteria > Actinomycetota > Cutibacterium)
Genes are placed on KEGG's reference pathway by orthology. The organism may not use every step.
Class: Metabolism > Amino acid metabolism

## Valine/isoleucine biosynthesis, pyruvate => valine / 2-oxobutanoate => isoleucine (module M00019, partly present)
Step 1: Pyruvate => (S)-2-Acetolactate. (S)-2-Acetolactate + CO2 <=> 2 Pyruvate (R00226, EC 2.2.1.6). Catalysed by acetolactate synthase I/III small subunit: ilvH (PAC1_07215).
Step 2: (S)-2-Acetolactate <=> 3-Hydroxy-3-methyl-2-oxobutanoic acid (R05071, EC 1.1.1.86). Catalysed by ketol-acid reductoisomerase: PAC1_07210.
Step 3: 3-Hydroxy-3-methyl-2-oxobutanoic acid <=> (R)-2,3-Dihydroxy-3-methylbutanoate. (R)-2,3-Dihydroxy-3-methylbutanoate + NADP+ <=> 3-Hydroxy-3-methyl-2-oxobutanoic acid + NADPH + H+ (R04440, EC 1.1.1.86). Catalysed by ketol-acid reductoisomerase: PAC1_07210.
Alternative to steps 2-3: (S)-2-Acetolactate => (R)-2,3-Dihydroxy-3-methylbutanoate. (R)-2,3-Dihydroxy-3-methylbutanoate + NADP+ <=> (S)-2-Acetolactate + NADPH + H+ (R04439, EC 1.1.1.86). Catalysed by ketol-acid reductoisomerase: PAC1_07210.
Step 4: (R)-2,3-Dihydroxy-3-methylbutanoate => 3-Methyl-2-oxobutanoic acid. Reaction R04441. No gene is listed for this step.
Step 5: 3-Methyl-2-oxobutanoic acid => L-Valine. L-Valine + 2-Oxoglutarate <=> 3-Methyl-2-oxobutanoic acid + L-Glutamate (R01214, EC 2.6.1.42). Catalysed by branched-chain amino acid aminotransferase: PAC1_07185.
Step 6: New starting compound: 2-Oxobutanoate => (S)-2-Aceto-2-hydroxybutanoate. Pyruvate + 2-Oxobutanoate <=> (S)-2-Aceto-2-hydroxybutanoate + CO2 (R08648, EC 2.2.1.6). Catalysed by acetolactate synthase I/III small subunit: ilvH.
Step 7: (S)-2-Aceto-2-hydroxybutanoate <=> (R)-3-Hydroxy-3-methyl-2-oxopentanoate (R05069, EC 1.1.1.86). Catalysed by ketol-acid reductoisomerase: PAC1_07210.
Step 8: (R)-3-Hydroxy-3-methyl-2-oxopentanoate <=> (R)-2,3-Dihydroxy-3-methylpentanoate. (R)-2,3-Dihydroxy-3-methylpentanoate + NADP+ <=> (R)-3-Hydroxy-3-methyl-2-oxopentanoate + NADPH + H+ (R05068, EC 1.1.1.86). Catalysed by ketol-acid reductoisomerase: PAC1_07210.
Step 9: (R)-2,3-Dihydroxy-3-methylpentanoate => (S)-3-Methyl-2-oxopentanoic acid. Reaction R05070. No gene is listed for this step.
Step 10: (S)-3-Methyl-2-oxopentanoic acid => L-Isoleucine. L-Isoleucine + 2-Oxoglutarate <=> (S)-3-Methyl-2-oxopentanoic acid + L-Glutamate (R02199, EC 2.6.1.42). Catalysed by branched-chain amino acid aminotransferase: PAC1_07185.

## Further reactions
(R)-2-Methylmalate => 2-Methylmaleate. (R)-2-Methylmalate <=> 2-Methylmaleate + H2O (R03896, EC 4.2.1.35). Catalysed by 3-isopropylmalate/(R)-2-methylmalate dehydratase small subunit: PAC1_07150.
2-Methylmaleate => D-erythro-3-Methylmalate. 2-Methylmaleate + H2O <=> D-erythro-3-Methylmalate (R03898, EC 4.2.1.35). Catalysed by 3-isopropylmalate/(R)-2-methylmalate dehydratase small subunit: PAC1_07150.
alpha-Isopropylmalate <=> 2-Isopropylmaleate. alpha-Isopropylmalate <=> 2-Isopropylmaleate + H2O (R03968, EC 4.2.1.33). Catalysed by 3-isopropylmalate/(R)-2-methylmalate dehydratase small subunit: PAC1_07150.
(2R,3S)-3-Isopropylmalate <=> 2-Isopropylmaleate. (2R,3S)-3-Isopropylmalate <=> 2-Isopropylmaleate + H2O (R04001, EC 4.2.1.33). Catalysed by 3-isopropylmalate/(R)-2-methylmalate dehydratase small subunit: PAC1_07150.
L-Leucine <=> 4-Methyl-2-oxopentanoate. L-Leucine + 2-Oxoglutarate <=> 4-Methyl-2-oxopentanoate + L-Glutamate (R01090, EC 2.6.1.42). Catalysed by branched-chain amino acid aminotransferase: PAC1_07185.
